workspaceWorkingMsiModel25Aug (franciscozorrilla/Chalmers-iGEM2018): Fatty acid elongation (even-chain)
Organism: an organism or community that the file does not name
20 reactions.

1. Very-Long-Chain 3-Oxoacyl Coenzyme A Synthase (HMR_2190), EC 2.3.1.199
   malonyl-CoA + palmitoyl-CoA -> 3-oxooctadecanoyl-CoA + CO2 + CoA  (system)

2. HMR_2191, EC 1.1.1.330
   3-oxooctadecanoyl-CoA + H+ + NADPH -> 3-hydroxyoctadecanoyl-CoA + NADP+  (system)

3. Very-Long-Chain (3R)-3-Hydroxyacyl Coenzyme A Dehydratase (HMR_2193), EC 4.2.1.134
   3-hydroxyoctadecanoyl-CoA -> (2E)-octadecenoyl-CoA + H2O  (system)

4. HMR_2194, EC 1.3.1.93
   (2E)-octadecenoyl-CoA + H+ + NADPH -> NADP+ + stearoyl-CoA  (system)

5. HMR_2201, EC 2.3.1.199
   malonyl-CoA + stearoyl-CoA -> 3-oxoeicosanoyl-CoA + CO2 + CoA  (system)

6. HMR_2202, EC 1.1.1.330
   3-oxoeicosanoyl-CoA + H+ + NADPH -> 3-hydroxyeicosanoyl-CoA + NADP+  (system)

7. HMR_2203, EC 4.2.1.134
   3-hydroxyeicosanoyl-CoA -> (2E)-eicosenoyl-CoA + H2O  (system)

8. HMR_2204, EC 1.3.1.93
   (2E)-eicosenoyl-CoA + H+ + NADPH -> eicosanoyl-CoA + NADP+  (system)

9. HMR_2205, EC 2.3.1.199
   eicosanoyl-CoA + malonyl-CoA -> 3-oxodocosanoyl-CoA + CO2 + CoA  (system)

10. HMR_2208, EC 1.1.1.330
   3-oxodocosanoyl-CoA + H+ + NADPH -> 3-hydroxydocosanoyl-CoA + NADP+  (system)

11. HMR_2209, EC 4.2.1.134
   3-hydroxydocosanoyl-CoA -> (2E)-docosenoyl-CoA + H2O  (system)

12. Very-Long-Chain Enoyl Coenzyme A Reductase (HMR_2210), EC 1.3.1.93
   (2E)-docosenoyl-CoA + H+ + NADPH -> docosanoyl-CoA + NADP+  (system)

13. Very-Long-Chain 3-Oxoacyl Coenzyme A Synthase (HMR_2211), EC 2.3.1.199
   docosanoyl-CoA + malonyl-CoA -> 3-oxotetracosanoyl-CoA + CO2 + CoA  (system)

14. HMR_2212, EC 1.1.1.330
   3-oxotetracosanoyl-CoA + H+ + NADPH -> 3-hydroxytetracosanoyl-CoA + NADP+  (system)

15. HMR_2213, EC 4.2.1.134
   3-hydroxytetracosanoyl-CoA -> (2E)-tetracosenoyl-CoA + H2O  (system)

16. HMR_2214, EC 1.3.1.93
   (2E)-tetracosenoyl-CoA + H+ + NADPH -> NADP+ + tetracosanoyl-CoA  (system)

17. Very-Long-Chain 3-Oxoacyl Coenzyme A Synthase (HMR_2215), EC 2.3.1.199
   malonyl-CoA + tetracosanoyl-CoA -> 3-oxohexacosanoyl-CoA + CO2 + CoA  (system)

18. Very-Long-Chain 3-Oxoacyl Coenzyme A Reductase (HMR_2217), EC 1.1.1.330
   3-oxohexacosanoyl-CoA + H+ + NADPH -> 3-hydroxyhexacosanoyl-CoA + NADP+  (system)

19. Very-Long-Chain (3R)-3-Hydroxyacyl Coenzyme A Dehydratase (HMR_2218), EC 4.2.1.134
   3-hydroxyhexacosanoyl-CoA -> (2E)-hexacosenoyl-CoA + H2O  (system)

20. Very-Long-Chain Enoyl Coenzyme A Reductase (HMR_2219), EC 1.3.1.93
   (2E)-hexacosenoyl-CoA + H+ + NADPH -> hexacosanoyl-CoA + NADP+  (system)